Carbon fixation in photosynthetic organisms - Haemophilus influenzae CGSHiCZ412602
KEGG pathway hia00710
Organism: Haemophilus influenzae CGSHiCZ412602 (Prokaryotes > Bacteria > other Gammaproteobacteria > Haemophilus)
Genes are placed on KEGG's reference pathway by orthology. The organism may not use every step.
Class: Metabolism > Energy metabolism

CAM (Crassulacean acid metabolism), dark (module M00168, complete in this genome):
1) Phosphoenolpyruvate + CO2 => Oxaloacetate. Orthophosphate + Oxaloacetate <=> H2O + Phosphoenolpyruvate + CO2 (R00345, EC 4.1.1.31). Catalysed by phosphoenolpyruvate carboxylase: H733_1226.
2) Oxaloacetate => (S)-Malate. (S)-Malate + NAD+ <=> Oxaloacetate + NADH + H+ (R00342, EC 1.1.1.37). Catalysed by malate dehydrogenase: mdh (H733_1245).

Reductive pentose phosphate cycle (Calvin cycle) (module M00165, partly present):
1) CO2 + D-Ribulose 1,5-bisphosphate => 3-Phospho-D-glycerate. Reaction R00024. No gene is listed for this step.
2) 3-Phospho-D-glycerate => 3-Phospho-D-glyceroyl phosphate. ATP + 3-Phospho-D-glycerate <=> ADP + 3-Phospho-D-glyceroyl phosphate (R01512, EC 2.7.2.3). Catalysed by phosphoglycerate kinase: H733_0407.
3) 3-Phospho-D-glyceroyl phosphate => D-Glyceraldehyde 3-phosphate. D-Glyceraldehyde 3-phosphate + Orthophosphate + NAD+ <=> 3-Phospho-D-glyceroyl phosphate + NADH + H+ (R01061, EC 1.2.1.12). Catalysed by glyceraldehyde 3-phosphate dehydrogenase (phosphorylating): H733_0736.
4) D-Glyceraldehyde 3-phosphate <=> Glycerone phosphate (R01015, EC 5.3.1.1). Catalysed by triosephosphate isomerase (TIM): H733_0585.
5) D-Glyceraldehyde 3-phosphate + Glycerone phosphate => D-Fructose 1,6-bisphosphate. D-Fructose 1,6-bisphosphate <=> Glycerone phosphate + D-Glyceraldehyde 3-phosphate (R01068, EC 4.1.2.13). Catalysed by fructose-bisphosphate aldolase, class II: H733_0406.
6) D-Fructose 1,6-bisphosphate => D-Fructose 6-phosphate. D-Fructose 1,6-bisphosphate + H2O <=> D-Fructose 6-phosphate + Orthophosphate (R00762, EC 3.1.3.11). Catalysed by fructose-1,6-bisphosphatase II: H733_0558; fructose-1,6-bisphosphatase I: H733_1235.
7) D-Fructose 6-phosphate + D-Glyceraldehyde 3-phosphate <=> D-Erythrose 4-phosphate + D-Xylulose 5-phosphate (R01067, EC 2.2.1.1). Catalysed by transketolase: H733_1418.
8) D-Erythrose 4-phosphate + Glycerone phosphate => Sedoheptulose 1,7-bisphosphate. Sedoheptulose 1,7-bisphosphate <=> Glycerone phosphate + D-Erythrose 4-phosphate (R01829, EC 4.1.2.13). Catalysed by fructose-bisphosphate aldolase, class II: H733_0406.
9) From the product of step 7: D-Erythrose 4-phosphate + D-Fructose 6-phosphate => Sedoheptulose 7-phosphate + D-Glyceraldehyde 3-phosphate. Sedoheptulose 7-phosphate + D-Glyceraldehyde 3-phosphate <=> D-Erythrose 4-phosphate + D-Fructose 6-phosphate (R08575, EC 2.2.1.2). Catalysed by transaldolase: H733_1329.
10) From the product of step 8: Sedoheptulose 1,7-bisphosphate => Sedoheptulose 7-phosphate. Reaction R01845. No gene is listed for this step.
11) Sedoheptulose 7-phosphate + D-Glyceraldehyde 3-phosphate <=> D-Ribose 5-phosphate + D-Xylulose 5-phosphate (R01641, EC 2.2.1.1). Catalysed by transketolase: H733_1418.
12) D-Ribose 5-phosphate <=> D-Ribulose 5-phosphate (R01056, EC 5.3.1.6). Catalysed by ribose 5-phosphate isomerase A: H733_0356.
13) From the product of step 11: D-Xylulose 5-phosphate => D-Ribulose 5-phosphate. D-Ribulose 5-phosphate <=> D-Xylulose 5-phosphate (R01529, EC 5.1.3.1). Catalysed by ribulose-phosphate 3-epimerase: lsrE (H733_1681), H733_0450.
14) D-Ribulose 5-phosphate => D-Ribulose 1,5-bisphosphate. Reaction R01523. No gene is listed for this step.

Further reactions:
  Oxaloacetate => Phosphoenolpyruvate. ATP + Oxaloacetate <=> ADP + Phosphoenolpyruvate + CO2 (R00341, EC 4.1.1.49). Catalysed by phosphoenolpyruvate carboxykinase (ATP): pckA (H733_1638).
  (S)-Malate <=> Pyruvate + CO2. (S)-Malate + NADP+ <=> Pyruvate + CO2 + NADPH + H+ (R00216, EC 1.1.1.40). Catalysed by malate dehydrogenase (oxaloacetate-decarboxylating)(NADP+): H733_0863.

Modules complete in this genome:
  CAM (Crassulacean acid metabolism), dark (M00168)
